AGORA 1.03 Corynebacterium tuberculostearicum SK141: Urea cycle
Organism: Corynebacterium tuberculostearicum SK141
4 reactions and 4 genes.

reaction | equation | compartment | EC | gene rule | PMID
ACODAr: Acetylornithine deacetylase, reversible | N(2)-acetyl-L-ornithine + H2O <-> acetate + Ornithine | cytosol | - | g.2253.peg.1365 | -
OCBT: ornithine carbamoyltransferase | Carbamoyl phosphate + Ornithine <-> L-citrulline + H+ + phosphate | cytosol | 2.1.3.3 | g.2253.peg.2061 | -
ORNDC: Ornithine Decarboxylase | H+ + Ornithine -> CO2 + Putrescine | cytosol | 4.1.1.17 | g.2253.peg.991 or g.2253.peg.1966 | -
G5SADs: L-Glutamate 5-Semialdehyde Dehydratase (Spontaneous) | L-Glutamate 5-semialdehyde -> 1-Pyrroline-5-carboxylate + H2O + H+ | cytosol | - | unknown gene | -

Genes: g.2253.peg.1365, g.2253.peg.2061, g.2253.peg.991, g.2253.peg.1966